One subsystem of P2_B6 (Mvgnu/glyclact), a genome-scale metabolic model of an organism or community that the file does not name: 16 reactions and 17 genes.
The model file names no subsystems; reactions are grouped by the subsystem or pathway that their identifiers have in BiGG, VMH, KEGG or MetaCyc, so a group may be only a fragment of its pathway.

- Acetyl-CoA + L-Homoserine → O Acetyl L homoserine + Coenzyme A in the cytosol. Homoserine O trans acetylase (EC 2.3.1.31), encoded by PPNIJLAK_00230 or PPNIJLAK_00908 or PPNIJLAK_01477. Rhea 13701, 13702; KEGG R01776; MetaNetX MNXR100736.
- O Acetyl L homoserine + Hydrogen sulfide → Acetate + H+ + L-Homocysteine in the cytosol. O acetylhomoserine  thiol  lyase (EC 2.5.1.49), encoded by PPNIJLAK_00229 or PPNIJLAK_01477. Rhea 27822, 27823; KEGG R01287; MetaNetX MNXR95631.
- S-Adenosyl-L-homocysteine + H2O ⇌ Adenosine + L-Homocysteine in the cytosol. Adenosylhomocysteinase (EC 3.3.1.1), encoded by PPNIJLAK_00280. Rhea 21708, 21709; KEGG R00192; MetaNetX MNXR95492.
- L-Homocysteine + L-Serine → L-Cystathionine + H2O in the cytosol. Cystathionine beta synthase (EC 4.2.1.22), encoded by PPNIJLAK_03562. Rhea 10112, 10113; KEGG R01290; MetaNetX MNXR97019.
- L-Cystathionine + H2O → L-Homocysteine + Ammonium + Pyruvate in the cytosol. Cystathionine b-lyase (EC 4.4.1.8), encoded by PPNIJLAK_02722. Rhea 13965, 13966; KEGG R01286; MetaNetX MNXR96469.
- S-Adenosyl-L-methionine + L-Homocysteine → S-Adenosyl-L-homocysteine + H+ + L-Methionine in the cytosol. Homocysteine S-methyltransferase (EC 2.1.1.10), encoded by PPNIJLAK_00459 or PPNIJLAK_02641. Rhea 21820, 21821; KEGG R00650; MetaNetX MNXR100577.
- S-Adenosyl-L-methionine + Cytosine ⇌ 5-Methylcytosine + S-Adenosyl-L-homocysteine + H+ in the cytosol. Cytosine 5 methyltransferase (EC 2.1.1.37), no gene assigned. MetaNetX MNXR97062.
- ATP + H2O + L-Methionine → S-Adenosyl-L-methionine + Phosphate + Diphosphate in the cytosol. Methionine adenosyltransferase (EC 2.5.1.6), encoded by PPNIJLAK_03000. Rhea 21080, 21081; KEGG R00177; MetaNetX MNXR101407.
- L-Homocysteine + 5 Methyltetrahydropteroyltri L glutamate C25H36N8O12 ⇌ Tetrahydropteroyltri L glutamate C24H34N8O12 + L-Methionine in the cytosol. MS_1, no gene assigned.
- 5-Methyltetrahydrofolate + L-Homocysteine → H+ + L-Methionine + 5,6,7,8-Tetrahydrofolate in the cytosol. Methionine synthase (EC 2.1.1.13), encoded by PPNIJLAK_00037. Rhea 11172, 11173; KEGG R00946; MetaNetX MNXR101481.
- L-Homocysteine + 5 Methyltetrahydropteroyltri L glutamate C25H36N8O12 → Tetrahydropteroyltri L glutamate C24H34N8O12 + L-Methionine in the cytosol. 5 methyltetrahydropteroyltriglutamate homocysteine S methyltransferase (EC 2.1.1.14), encoded by PPNIJLAK_00037. Rhea 21196, 21197; KEGG R04405; MetaNetX MNXR101555.
- Hydrogen sulfide + O-Succinyl-L-homoserine ⇌ H+ + L-Homocysteine + Succinate in the cytosol. O-succinylhomoserine lyase (H2S) (EC 2.5.1.-, 2.5.1.48), encoded by PPNIJLAK_01477. Rhea 27826, 27827; KEGG R01288; MetaNetX MNXR104382.
- L-Methionine Sulfoxide + Reduced thioredoxin → H2O + L-Methionine + Oxidized thioredoxin in the cytosol. L-methionine-S-oxide reductase (EC 1.8.4.13, 1.8.4.14), encoded by PPNIJLAK_01213 or PPNIJLAK_01820 or PPNIJLAK_02128 or PPNIJLAK_03579. KEGG R02025; MetaNetX MNXR101484.
- L-methionine-R-sulfoxide + Reduced thioredoxin → H2O + L-Methionine + Oxidized thioredoxin in the cytosol. L-methionine-R-sulfoxide reductase (EC 1.8.4.14), encoded by PPNIJLAK_01213 or PPNIJLAK_01394 or PPNIJLAK_01820 or PPNIJLAK_03579. KEGG R07608; MetaNetX MNXR138594.
- L-Cysteine + O-Succinyl-L-homoserine → L-Cystathionine + H+ + Succinate in the cytosol. O-succinylhomoserine lyase (L-cysteine) (EC 2.5.1.48), encoded by PPNIJLAK_01477 or PPNIJLAK_03561. Rhea 20397, 20398; KEGG R03260; MetaNetX MNXR104380.
- H2O + O-Succinyl-L-homoserine → 2-Oxobutanoate + H+ + Ammonium + Succinate in the cytosol. O succinylhomoserine lyase  elimination   reversible (EC 2.5.1.48, 4.2.99.9), encoded by PPNIJLAK_03561. KEGG R00999; MetaNetX MNXR104384.

Subsystem: Methionine Metabolism